One subsystem of Prevotella_stercorea_DSM_18206 (opencobra/cobratoolbox), a genome-scale metabolic model of Leyella stercorea DSM 18206: 3 reactions and 2 genes.

reaction | equation | compartment | EC | gene rule | PMID
ATP:(R)-Glycerate 3-Phosphotransferase Ec:2.7.1.31 | ATP + D-glycerate => 3-Phospho-D-glycerate + ADP + H+ | cytosol | - | g.23116.CDS.1350 | -
Isocitrate:NADP+ Oxidoreductase (Decarboxylating) Ec:1.1.1.42 | Isocitrate + NADP+ <=> oxalatosuccinate(3-) + H+ + NADPH | cytosol | 1.1.1.42 | g.23116.CDS.310 | -
Oxalosuccinate:NADP+ Oxidoreductase (Decarboxylating) Ec:1.1.1.42 | oxalatosuccinate(3-) + H+ => 2-Oxoglutarate + CO2 | cytosol | 1.1.1.42 | g.23116.CDS.310 | -

Subsystem: Unassigned